PlantCoreMetabolism v2.0.0 (sshameer/Sorghum): glycogendegradationI
Organism: an organism or community that the file does not name
4 reactions.

- GLC-1-P ⇌ GLC-6-P in the plastid. PHOSPHOGLUCMUT-RXN:|Phosphoglucomutase| (EC 5.4.2.2), no gene assigned.
- GLC-1-P ⇌ GLC-6-P in the cytoplasm. PHOSPHOGLUCMUT-RXN:|Phosphoglucomutase| (EC 5.4.2.2), no gene assigned.
- beta-D-Glucose + 0.35 aATP + 0.65 ATP → 0.5 ADP + 0.85 H+ + 0.5 aADP + GLC-6-P in the cytoplasm. GLUCOKIN-RXN:Glucokinase (EC 2.7.1.2), no gene assigned.
- 0.1 aATP + 0.9 ATP + beta-D-Glucose → GLC-6-P + 0.2 aADP + 0.8 ADP + 0.9 H+ in the plastid. GLUCOKIN-RXN:Glucokinase (EC 2.7.1.2), no gene assigned.